One subsystem of Generated by homology with MetaCyc database (JunGeng/Microbiota-D3), a genome-scale metabolic model of an organism or community that the file does not name: 3 reactions and 3 genes.

1. UDP-N-acetylmuramoyl-L-alanyl-D-glutamyl-meso-2,6-diaminopimelyl-D-alanyl-D-alanine:di-trans,poly-cis-undecaprenyl phosphate phospho-N-acetylmuramoyl-pentapeptide-transferase, EC 2.7.8.13
   UDP-N-acetyl-alpha-D-muramoyl-L-alanyl-gamma-D-glutamyl-L-lysyl-D-alanyl-D-alanine + di-trans,octa-cis-undecaprenyl phosphate ⇌ undecaprenyl-diphospho-N-acetylmuramoyl-L-alanyl-gamma-D-glutamyl-L-lysyl- D-alanyl-D-alanine + UMP  (system)
   Genes: WP_004605061.1
   Rhea 21923; KEGG R05629

2. UDP-N-acetylglucosamine--N-acetylmuramyl-(pentapeptide) pyrophosphoryl-undecaprenol N-acetylglucosamine transferase, EC 2.4.1.227
   undecaprenyl-diphospho-N-acetylmuramoyl-L-alanyl-gamma-D-glutamyl-L-lysyl- D-alanyl-D-alanine + UDP-N-acetyl-alpha-D-glucosamine → ditrans,octacis-undecaprenyldiphospho-N-acetyl-(N-acetyl-beta-D-glucosaminyl)muramoyl-L-alanyl-gamma-D-glutamyl-L-lysyl-D-alanyl-D-alanine + H+ + UDP  (system)
   Genes: WP_004607638.1
   Rhea 23193; KEGG R05662

3. peptidoglycan glycosyltransferase, EC 2.4.1.129
   2 ditrans,octacis-undecaprenyldiphospho-N-acetyl-(N-acetylglucosaminyl)muramoyl-L-alanyl-gamma-D-isoglutaminyl-L-lysyl-(glycyl)5-D-alanyl-D-alanine → a peptidoglycan dimer (S. aureus) + H+ + di-trans,octa-cis-undecaprenyl diphosphate  (system)
   Genes: WP_004608325.1

Subsystem: peptidoglycan biosynthesis II (staphylococci)